A KEGG organism pathway
Organism: Shewanella baltica OS117 (Prokaryotes > Bacteria > other Gammaproteobacteria > Shewanella)
The steps and any description are KEGG's general ones. This genome's genes are matched to them by orthology.
Only part of this genome's gene assignments is listed here.

## Reaction sequence 1
Step 1: Sulfate <=> Adenylyl sulfate. ATP + Sulfate <=> Diphosphate + Adenylyl sulfate (R00529, EC 2.7.7.4). Catalysed by sulfate adenylyltransferase subunit 1: Sbal117_3547; sulfate adenylyltransferase subunit 2: Sbal117_3548.
Step 2: Adenylyl sulfate => 3'-Phosphoadenylyl sulfate. ATP + Adenylyl sulfate <=> ADP + 3'-Phosphoadenylyl sulfate (R00509, EC 2.7.1.25). Catalysed by adenylylsulfate kinase: Sbal117_3545.
Step 3: 3'-Phosphoadenylyl sulfate => Sulfite. Thioredoxin + 3'-Phosphoadenylyl sulfate <=> Thioredoxin disulfide + Sulfite + Adenosine 3',5'-bisphosphate (R02021, EC 1.8.4.8). Catalysed by phosphoadenosine phosphosulfate reductase: Sbal117_3555.
Step 4: Sulfite <=> Hydrogen sulfide. Hydrogen sulfide + 3 NADP+ + 3 H2O <=> Sulfite + 3 NADPH + 3 H+ (R00858, EC 1.8.1.2). Catalysed by sulfite reductase (NADPH) flavoprotein alpha-component: Sbal117_3557; sulfite reductase (NADPH) hemoprotein beta-component: Sbal117_3556.

## Reaction sequence 2
Step 1: L-Serine => O-Acetyl-L-serine. L-Serine + Acetyl-CoA <=> O-Acetyl-L-serine + CoA (R00586, EC 2.3.1.30). Catalysed by serine O-acetyltransferase: Sbal117_2533.
Step 2: O-Acetyl-L-serine + Hydrogen sulfide => L-Cysteine. O-Acetyl-L-serine + Hydrogen sulfide <=> L-Cysteine + Acetate (R00897, EC 2.5.1.47). Catalysed by cysteine synthase: Sbal117_2376, Sbal117_2793.

## Further reactions
* 3-(Methylthio)propanoyl-CoA => 3-(Methylthio)acryloyl-CoA. 3-(Methylthio)propanoyl-CoA + Acceptor <=> 3-(Methylthio)acryloyl-CoA + Reduced acceptor (R11130, EC 1.3.99.41). Catalysed by 3-(methylsulfanyl)propanoyl-CoA dehydrogenase: Sbal117_1841, Sbal117_2167.
* S,S-Dimethyl-beta-propiothetin <=> Dimethyl sulfide + Acrylic acid (R02574, EC 4.4.1.3). Catalysed by dimethylpropiothetin dethiomethylase: Sbal117_0357.
* 3'-Phosphoadenylyl sulfate => Adenylyl sulfate. 3'-Phosphoadenylyl sulfate + H2O <=> Adenylyl sulfate + Orthophosphate (R00508, EC 3.1.3.7). Catalysed by 3'(2'), 5'-bisphosphate nucleotidase: Sbal117_1583, Sbal117_4355.
* O-Succinyl-L-homoserine + Hydrogen sulfide => Succinate + L-Homocysteine. O-Succinyl-L-homoserine + Hydrogen sulfide <=> L-Homocysteine + Succinate (R01288, EC 2.5.1.48). Catalysed by cystathionine gamma-synthase: Sbal117_3933.
* Thiosulfate => Sulfite. Thiosulfate + Cyanide ion <=> Sulfite + Thiocyanate (R01931, EC 2.8.1.1). Catalysed by thiosulfate sulfurtransferase: Sbal117_0056; thiosulfate sulfurtransferase: Sbal117_0425, Sbal117_2916.
* Tetrathionate => Thiosulfate. Tetrathionate + 2 e- <=> 2 Thiosulfate (R10150). Catalysed by tetrathionate reductase subunit A: Sbal117_0691; tetrathionate reductase subunit B: Sbal117_0693; tetrathionate reductase subunit C: Sbal117_0692.
* L-Homoserine => O-Succinyl-L-homoserine. Succinyl-CoA + L-Homoserine <=> CoA + O-Succinyl-L-homoserine (R01777, EC 2.3.1.46). Catalysed by homoserine O-succinyltransferase/O-acetyltransferase: Sbal117_1603.

## Other genes on the map
* Sbal117_1095: sulfate ABC transporter, ATPase subunit [K02045; EC 7.3.2.3]

Name of this pathway: Sulfur metabolism - Shewanella baltica OS117
KEGG pathway sbs00920
Class: Metabolism > Energy metabolism

Sulfur is an essential element for life and the metabolism of organic sulfur compounds plays an important role in the global sulfur cycle. Sulfur occurs in various oxidation states ranging from +6 in sulfate to -2 in sulfide (H2S). Sulfate reduction can occur in both an energy consuming assimilatory pathway and an energy producing dissimilatory pathway. The assimilatory pathway, which is found in a wide range of organisms, produces reduced sulfur compounds for the biosynthesis of S-containing amino acids and does not lead to direct excretion of sulfide. In the dissimilatory pathway, which is restricted to obligatory anaerobic bacterial and archaeal lineages, sulfate (or sulfur) is the terminal electron acceptor of the respiratory chain producing large quantities of inorganic sulfide. Both pathways start from the activation of sulfate by reaction with ATP to form adenylyl sulfate (APS). In the assimilatory pathway APS is converted to 3'-phosphoadenylyl sulfate (PAPS) and then reduced to sulfite, and sulfite is further reduced to sulfide by the assimilatory sulfite reductase. In the dissimilatory pathway APS is directly reduced to sulfite, and sulfite is further reduced to sulfide by the dissimilatory sulfite reductase. The capacity for oxidation of sulfur is quite widespread among bacteria and archaea, comprising phototrophs and chemolithoautotrophs. The SOX (sulfur-oxidation) system is a well-known sulfur oxidation pathway and is found in both photosynthetic and non-photosynthetic sulfur-oxidizing bacteria. Green sulfur bacteria and purple sulfur bacteria carry out anoxygenic photosynthesis with reduced sulfur compounds such as sulfide and elemental sulfur, as well as thiosulfate (in some species with the SOX system), as the electron donor for photoautotrophic growth. In some chemolithoautotrophic sulfur oxidizers (such as Thiobacillus denitrificans), it has been suggested that dissimilatory sulfur reduction enzymes operate in the reverse direction, forming a sulfur oxidation pathway from sulfite to APS and then to sulfate.

## Modules complete in this genome
* Cysteine biosynthesis, serine => cysteine (M00021)
* Assimilatory sulfate reduction, sulfate => H2S (M00176)
